Peptidoglycan biosynthesis - Paenarthrobacter sp. NyZ202
KEGG pathway pany00550
Organism: Paenarthrobacter sp. NyZ202 (Prokaryotes > Bacteria > Actinomycetota > Paenarthrobacter)
Genes are placed on KEGG's reference pathway by orthology. The organism may not use every step.
Only part of this genome's gene assignments is listed here.
Class: Metabolism > Glycan biosynthesis and metabolism

Peptidoglycan is a macromolecule made of long aminosugar strands cross-linked by short peptides. It forms the cell wall in bacteria surrounding the cytoplasmic membrane. The glycan strands are typically comprised of repeating N-acetylglucosamine (GlcNAc) and N-acetylmuramic acid (MurNAc) disaccharides. Each MurNAc is linked to a peptide of three to five amino acid residues. Disaccharide subunits are first assembled on the cytoplasmic side of the bacterial membrane on a polyisoprenoid anchor (lipid I and II). Polymerization of disaccharide subunits by transglycosylases and cross-linking of glycan strands by transpeptidases occur on the other side of the membrane. Bacterial cell wall biosynthesis inhibitors form a major class of antibiotics.

Reactions:
  UDP-N-acetyl-alpha-D-glucosamine => UDP-N-acetyl-3-(1-carboxyvinyl)-D-glucosamine. Phosphoenolpyruvate + UDP-N-acetyl-alpha-D-glucosamine <=> UDP-N-acetyl-3-(1-carboxyvinyl)-D-glucosamine + Orthophosphate (R00660, EC 2.5.1.7). Catalysed by UDP-N-acetylglucosamine 1-carboxyvinyltransferase: ACPFL9_18325.
  UDP-N-acetylmuramoyl-L-alanine => UDP-N-acetylmuramoyl-L-alanyl-D-glutamate. ATP + UDP-N-acetylmuramoyl-L-alanine + D-Glutamate <=> ADP + Orthophosphate + UDP-N-acetylmuramoyl-L-alanyl-D-glutamate (R02783, EC 6.3.2.9). Catalysed by UDP-N-acetylmuramoylalanine--D-glutamate ligase: murD (ACPFL9_08440).
  UDPMurNAc(oyl-L-Ala-D-gamma-Glu-L-Lys-D-Ala-D-Ala) + di-trans,poly-cis-Undecaprenyl phosphate => MurAc(oyl-L-Ala-D-gamma-Glu-L-Lys-D-Ala-D-Ala)-diphospho-undecaprenol. UDPMurNAc(oyl-L-Ala-D-gamma-Glu-L-Lys-D-Ala-D-Ala) + di-trans,poly-cis-Undecaprenyl phosphate <=> UMP + MurAc(oyl-L-Ala-D-gamma-Glu-L-Lys-D-Ala-D-Ala)-diphospho-undecaprenol (R05629, EC 2.7.8.13). Catalysed by phospho-N-acetylmuramoyl-pentapeptide-transferase: mraY (ACPFL9_08435).
  MurAc(oyl-L-Ala-D-gamma-Glu-L-Lys-D-Ala-D-Ala)-diphospho-undecaprenol => Undecaprenyl-diphospho-N-acetylmuramoyl-(N-acetylglucosamine)-L-alanyl-gamma-D-glutamyl-L-lysyl-D-alanyl-D-alanine. MurAc(oyl-L-Ala-D-gamma-Glu-L-Lys-D-Ala-D-Ala)-diphospho-undecaprenol + UDP-N-acetyl-alpha-D-glucosamine <=> Undecaprenyl-diphospho-N-acetylmuramoyl-(N-acetylglucosamine)-L-alanyl-gamma-D-glutamyl-L-lysyl-D-alanyl-D-alanine + UDP (R05662, EC 2.4.1.227). Catalysed by UDP-N-acetylglucosamine--N-acetylmuramyl-(pentapeptide) pyrophosphoryl-undecaprenol N-acetylglucosamine transferase: murG (ACPFL9_08450).
  UDP-N-acetylmuramoyl-L-alanyl-D-glutamyl-6-carboxy-L-lysyl-D-alanyl-D-alanine + di-trans,poly-cis-Undecaprenyl phosphate => Undecaprenyl-diphospho-N-acetylmuramoyl-L-alanyl-D-glutamyl-meso-2,6-diaminopimeloyl-D-alanyl-D-alanine. UDP-N-acetylmuramoyl-L-alanyl-D-glutamyl-6-carboxy-L-lysyl-D-alanyl-D-alanine + di-trans,poly-cis-Undecaprenyl phosphate <=> UMP + Undecaprenyl-diphospho-N-acetylmuramoyl-L-alanyl-D-glutamyl-meso-2,6-diaminopimeloyl-D-alanyl-D-alanine (R05630, EC 2.7.8.13). Catalysed by phospho-N-acetylmuramoyl-pentapeptide-transferase: mraY.
  Undecaprenyl-diphospho-N-acetylmuramoyl-L-alanyl-D-glutamyl-meso-2,6-diaminopimeloyl-D-alanyl-D-alanine => Undecaprenyl-diphospho-N-acetylmuramoyl-(N-acetylglucosamine)-L-alanyl-D-glutamyl-meso-2,6-diaminopimeloyl-D-alanyl-D-alanine. Undecaprenyl-diphospho-N-acetylmuramoyl-L-alanyl-D-glutamyl-meso-2,6-diaminopimeloyl-D-alanyl-D-alanine + UDP-N-acetyl-alpha-D-glucosamine <=> Undecaprenyl-diphospho-N-acetylmuramoyl-(N-acetylglucosamine)-L-alanyl-D-glutamyl-meso-2,6-diaminopimeloyl-D-alanyl-D-alanine + UDP (R05032, EC 2.4.1.227). Catalysed by UDP-N-acetylglucosamine--N-acetylmuramyl-(pentapeptide) pyrophosphoryl-undecaprenol N-acetylglucosamine transferase: murG.

Other genes on the map:
  dacB (ACPFL9_00650): D-alanyl-D-alanine carboxypeptidase/D-alanyl-D-alanine endopeptidase [K07259; EC 3.4.16.4, 3.4.21.-]
  ACPFL9_18440: M15 family metallopeptidase [K07260; EC 3.4.17.14]
